525284.18 (emmamglass/PATHGENN): Purine metabolism
Organism: Gardnerella vaginalis ATCC 14019
62 reactions and 51 genes.
The model file names no subsystems; reactions are grouped by the subsystem or pathway that their identifiers have in BiGG, VMH, KEGG or MetaCyc, so a group may be only a fragment of its pathway.
Identifiers like gvg:HMPREF0421_20883 are KEGG genes, often of other species, which seem to stand in for this genome's matching genes.

- 5'-Phosphoribosyl-4-carboxy-5-aminoimidazole => 5-phosphoribosyl-5-carboxyaminoimidazole + H+ in the cytosol. 5-carboxyamino-1-(5-phospho-D-ribosyl)imidazole carboxymutase (EC 5.4.99.18), encoded by gvg:HMPREF0421_20883.
- dITP + H2O => dIMP + PPi + 2 H+ in the cytosol. 2'-Deoxyinosine-5'-triphosphate pyrophosphohydrolase (EC 3.6.1.-, 3.6.1.19), encoded by cst:CLOST_0588 or htq:FRZ44_51300 or gvg:HMPREF0421_20398.
- H2O + GTP => PPi + 2 H+ + GMP in the cytosol. GTP diphosphohydrolase (diphosphate-forming) (EC 3.6.1.19, 3.6.1.8), encoded by cst:CLOST_0588 or htq:FRZ44_51300 or gvg:HMPREF0421_20398.
- ATP + H+ + GMP <=> ADP + GDP in the cytosol. Guanylate Kinase (EC 2.7.4.8), encoded by gvg:HMPREF0421_20760.
- H2O + GMP <=> Phosphate + Guanosine in the cytosol. 5'-AMP nucleotidase (EC 3.1.3.5), encoded by bih:BIP78_1623.
- Guanosine + H2O <=> Guanine + beta-D-Ribofuranose in the cytosol. Guanosine ribohydrolase (EC 3.2.2.1), encoded by gvh:HMPREF9231_1032 or gvg:HMPREF0421_21146 or gvg:HMPREF0421_20900.
- Guanine + PRPP => GMP + PPi + H+ in the cytosol. Diphosphate 5-Phospho-Alpha-D-Ribosyltransferase (EC 2.4.2.22, 2.4.2.7, 2.4.2.8), encoded by gvh:HMPREF9231_0433 or gvg:HMPREF0421_20854 or syf:Synpcc7942_2454 or gvg:HMPREF0421_20441.
- Inosine + H2O <=> HYXN + beta-D-Ribofuranose in the cytosol. Inosinase (EC 3.2.2.1, 3.2.2.2), encoded by gvh:HMPREF9231_1032 or gvg:HMPREF0421_21146 or gvg:HMPREF0421_20900.
- PRPP + HYXN => PPi + H+ + IMP in the cytosol. Hypoxanthine Phosphoribosyltransferase (EC 2.4.2.8), encoded by gvg:HMPREF0421_20441.
- L-Aspartate + IMP + GTP => GDP + Adenylosuccinate + Phosphate + 2 H+ in the cytosol. ADENYLOSUCCINATE-SYNTHASE-RXN (EC 6.3.4.4), encoded by gvg:HMPREF0421_20055.
- Adenylosuccinate <=> AMP + Fumarate in the cytosol. 6-N-(1,2-dicarboxyethyl)AMP AMP-lyase (EC 4.3.2.2), encoded by gvg:HMPREF0421_20644.
- SAICAR <=> Fumarate + AICAR in the cytosol. 6-N-(1,2-Dicarboxyethyl)Amp Amp-Lyase (EC 4.3.2.2), encoded by gvg:HMPREF0421_20644.
- 10-Formyltetrahydrofolate + AICAR <=> FAICAR + Tetrahydrofolate in the cytosol. 10-Formyltetrahydrofolate:5'-phosphoribosyl-5-amino-4- (EC 2.1.2.3), encoded by gvg:HMPREF0421_20852.
- 10-Formyltetrahydrofolate + GAR <=> H+ + Tetrahydrofolate + N-Formyl-GAR in the cytosol. Phosphoribosylglycinamide Formyltransferase (EC 2.1.2.2), encoded by gvg:HMPREF0421_20872.
- H2O + ATP + L-Glutamine + N-Formyl-GAR => ADP + Phosphate + L-Glutamate + H+ + 5'-Phosphoribosylformylglycinamidine in the cytosol. Phosphoribosylformylglycinamidine Synthase (EC 6.3.5.3), encoded by gvg:HMPREF0421_20874.
- 5'-Phosphoribosylformylglycinamidine + ATP <=> AIR + ADP + Phosphate + H+ in the cytosol. Phosphoribosylformylglycinamidine Cyclo-Ligase (EC 6.3.3.1), encoded by clt:CM240_2724 or gvh:HMPREF9231_0692.
- ATP + H2CO3 + AIR => 5-phosphoribosyl-5-carboxyaminoimidazole + ADP + Phosphate + 2 H+ in the cytosol. 5-Amino-1-(5-Phospho-D-Ribosyl)Imidazole:Carbon-Dioxide Ligase (Adp-Forming) (EC 6.3.4.18), encoded by gvg:HMPREF0421_20882.
- FAICAR => H2O + IMP in the cytosol. IMP 1,2-hydrolase (decyclizing) (EC 2.1.2.3, 3.5.4.10), encoded by gvg:HMPREF0421_20852.
- H2O + NAD + IMP <=> NADH + H+ + XMP in the cytosol. IMP dehydrogenase (EC 1.1.1.205), encoded by gvg:HMPREF0421_20803 or gvg:HMPREF0421_20943.
- H2O + XMP => Phosphate + Xanthosine in the cytosol. Xanthosine 5'-Phosphate Phosphohydrolase (EC 3.1.3.5), encoded by bih:BIP78_1623.
- Xanthosine + H2O <=> D-Ribose + XAN in the cytosol. RXN0-363 (EC 3.2.2.1, 3.2.2.8), encoded by gvh:HMPREF9231_1032 or gvg:HMPREF0421_21146 or gvg:HMPREF0421_20900.
- PRPP + XAN => XMP + PPi + H+ in the cytosol. Xmp:Pyrophosphate Phosphoribosyltransferase (EC 2.4.2.22, 2.4.2.8), encoded by gvh:HMPREF9231_0433 or gvg:HMPREF0421_20441.
- ATP + NH3 + XMP => PPi + AMP + 3 H+ + GMP in the cytosol. Gmp Synthetase (EC 6.3.4.1, 6.3.5.2), encoded by gvg:HMPREF0421_20578.
- H2O + ATP + L-Glutamine + XMP => PPi + AMP + L-Glutamate + 3 H+ + GMP in the cytosol. GMP synthase (EC 6.3.5.2), encoded by gvg:HMPREF0421_20578.
- H2O + IMP <=> Phosphate + Inosine in the cytosol. 5'-AMP nucleotidase (EC 3.1.3.5, 3.1.3.99), encoded by bih:BIP78_1623.
- Adenosine + H2O <=> Adenine + beta-D-Ribofuranose in the cytosol. N-Ribosyladenine Ribohydrolase (EC 3.2.2.1, 3.2.2.7), encoded by gvh:HMPREF9231_1032 or gvg:HMPREF0421_21146 or gvg:HMPREF0421_20900.
- Adenine + PRPP => PPi + AMP + H+ in the cytosol. ADENPRIBOSYLTRAN-RXN (EC 2.4.2.7, 2.4.2.8), encoded by gvg:HMPREF0421_20854 or syf:Synpcc7942_2454 or gvg:HMPREF0421_20441.
- H2O + AMP <=> alpha-D-Ribose 5-phosphate + Adenine in the cytosol. Amp Phosphoribohydrolase (EC 3.2.2.4), encoded by prag:EKN56_03970.
- ITP + H2O => PPi + 2 H+ + IMP in the cytosol. Inosine 5'-triphosphate pyrophosphohydrolase (EC 3.6.1.-, 3.6.1.19, 3.6.1.8), encoded by cst:CLOST_0588 or htq:FRZ44_51300 or gvg:HMPREF0421_20398.
- GDP + trdrd <=> dGDP + H2O + trdox in the cytosol. 2'-Deoxyguanosine 5'-diphosphate:oxidized-thioredoxin (EC 1.17.4.1), encoded by gvg:HMPREF0421_21333 or mev:Metev_0772 or gvg:HMPREF0421_21332.
- Phosphoenolpyruvate + H+ + dGDP <=> Pyruvate + dGTP in the cytosol. dATP:pyruvate O2-phosphotransferase (EC 2.7.1.40), encoded by gvg:HMPREF0421_20976.
- Phosphoenolpyruvate + GDP + H+ <=> Pyruvate + GTP in the cytosol. GTP:pyruvate 2-O-phosphotransferase (EC 2.7.1.40), encoded by gvg:HMPREF0421_20976.
- Phosphoenolpyruvate + H+ + dADP <=> dATP + Pyruvate in the cytosol. dATP:pyruvate 2-O-phosphotransferase (EC 2.7.1.40), encoded by gvg:HMPREF0421_20976.
- dGTP + H2O => dGMP + PPi + 2 H+ in the cytosol. 2'-Deoxyguanosine 5'-triphosphate diphosphohydrolase (EC 3.6.1.-, 3.6.1.19), encoded by cst:CLOST_0588 or htq:FRZ44_51300 or gvg:HMPREF0421_20398.
- ATP + H+ + dGMP <=> ADP + dGDP in the cytosol. Dgmp Phosphotransferase (EC 2.7.4.12, 2.7.4.8), encoded by gvg:HMPREF0421_20760.
- H2O + dGMP => Phosphate + Deoxyguanosine in the cytosol. 2'-Deoxyguanosine 5'-monophosphate phosphohydrolase (EC 3.1.3.5), encoded by bih:BIP78_1623.
- H2O + dGTP <=> Deoxyguanosine + Triphosphate + H+ in the cytosol. dGTP triphosphohydrolase (EC 3.1.5.1), encoded by gvg:HMPREF0421_20910.
- ADP + trdrd <=> dADP + H2O + trdox in the cytosol. 2'-Deoxyadenosine 5'-diphosphate:oxidized-thioredoxin (EC 1.17.4.1), encoded by gvg:HMPREF0421_21333 or mev:Metev_0772 or gvg:HMPREF0421_21332.
- dAMP + ATP + H+ <=> ADP + dADP in the cytosol. Atp:Damp Phosphotransferase (EC 2.7.4.11, 2.7.4.3), encoded by gvg:HMPREF0421_21262.
- APS + ATP => Sulfate + AppppA + H+ in the cytosol. APS:ATP adenylyltransferase (EC 2.7.7.53), encoded by cef:CE0265.
- H2O + AppppA <=> ATP + AMP + H+ in the cytosol. P1,P4-Bis(5'-Adenosyl)-Tetraphosphate Adenylohydrolase (EC 3.6.1.17, 3.6.1.61), encoded by pas:Pars_2202.
- ATP + ADP => Phosphate + H+ + AppppA in the cytosol. ADP:ATP adenylyltransferase (EC 2.7.7.53), encoded by cef:CE0265.
- ADPribose + H2O => AMP + 2 H+ + ribose-5-phosphate in the cytosol. Adp-Ribose Pyrophosphatase (EC 3.6.1.-, 3.6.1.13, 3.6.1.21), encoded by abf:AMK58_07700.
- XppppX + H2O => H+ + XMP + XTP in the cytosol. P1,P4-Bis(5'-nucleosyl)-tetraphosphate nucleotidohydrolase (EC 3.6.1.17), encoded by pas:Pars_2202.
- XTP + H2O => PPi + 2 H+ + XMP in the cytosol. XTP pyrophosphohydrolase (EC 3.6.1.-, 3.6.1.19, 3.6.1.66), encoded by cst:CLOST_0588 or htq:FRZ44_51300 or gvg:HMPREF0421_20398.
- GppppG + H2O => GTP + H+ + GMP in the cytosol. Bis(5'-Nucleosyl)-Tetraphosphatase (Asymmetrical) (EC 3.6.1.17), encoded by pas:Pars_2202.
- PPi + APS => ATP + Sulfate in the cytosol. Sulfate Adenylyltransferase (EC 2.7.7.4), encoded by abq:ABAZ39_06030 or rpe:RPE_1761 or gak:X907_0578 or azt:TSH58p_03810.
- ATP + APS <=> 3-phosphoadenylylsulfate + ADP + H+ in the cytosol. Adenylylsulfate Kinase (EC 2.7.1.25), encoded by abq:ABAZ39_06030 or rpe:RPE_1761 or gak:X907_0578 or azt:TSH58p_03810.
- ATP => cAMP + PPi + H+ in the cytosol. Adenylate Cyclase, Nucleus (EC 4.6.1.1), encoded by aba:Acid345_2395 or arp:NIES39_A07050 or ter:Tery_3412 or teh:GKE56_07695.
- GTP => cGMP + PPi + H+ in the cytosol. Guanylate Cyclase, Nucleus (EC 4.6.1.1, 4.6.1.2), encoded by aba:Acid345_2395 or arp:NIES39_A07050 or ter:Tery_3412 or teh:GKE56_07695.
- H2O + ATP => ADP + Phosphate + H+ in the cytosol. 3.6.4.9-RXN (EC 3.6.1.15, 3.6.1.3, 3.6.1.5), encoded by cmq:B840_02390 or cki:Calkr_2296 or cben:EG339_12470.
- ATP + AMP + H+ <=> 2 ADP in the cytosol. Adenylokinase (EC 2.7.4.3), encoded by gvg:HMPREF0421_21262.
- H2O + AMP => Phosphate + Adenosine in the cytosol. 5'-Nucleotidase (EC 3.1.3.5), encoded by bih:BIP78_1623.
- H2O + dAMP => Deoxyadenosine + Phosphate in the cytosol. 2'-Deoxyadenosine 5'-monophosphate phosphohydrolase (EC 3.1.3.5), encoded by bih:BIP78_1623.
- ATP + GTP <=> AMP + 2 H+ + Guanosine 5'-triphosphate,3'-diphosphate in the cytosol. Gtp Diphosphokinase (EC 2.7.6.5), encoded by gvg:HMPREF0421_21112 or gvg:HMPREF0421_20625.
- Guanosine 5'-triphosphate,3'-diphosphate + H2O => Guanosine 3',5'-bis(diphosphate) + Phosphate + H+ in the cytosol. Guanosine-5'-Triphosphate,3'-Diphosphate Pyrophosphatase (EC 3.6.1.11, 3.6.1.40), encoded by gvg:HMPREF0421_20721.
- H2O + Guanosine 3',5'-bis(diphosphate) => PPi + GDP in the cytosol. Guanosine-3',5'-bis(diphosphate) 3'-pyrophosphohydrolase (EC 3.1.7.2), encoded by gvg:HMPREF0421_20625.
- ATP + L-Aspartate + 5'-Phosphoribosyl-4-carboxy-5-aminoimidazole => ADP + Phosphate + 2 H+ + SAICAR in the cytosol. Phosphoribosylaminoimidazole-Succinocarboxamide Synthetase (EC 6.3.2.6), encoded by gvg:HMPREF0421_20873.
- PPi + AMP + H+ => PRPP + Adenine in the cytosol. Amp:Diphosphate Phospho-D-Ribosyltransferase (EC 2.4.2.7, 2.4.2.8), no gene assigned.
- L-Glutamine + H2O + PRPP => L-Glutamate + 5-Phosphoribosylamine + PPi + H+ in the cytosol. Glutamine Ribosylpyrophosphate 5-Phosphate Amidotransferase (EC 2.4.2.14), encoded by gvg:HMPREF0421_20875.
- ATP + Glycine + 5-Phosphoribosylamine => ADP + Phosphate + H+ + GAR in the cytosol. Phosphoribosylglycinamide Synthetase (EC 6.3.4.13), encoded by gvg:HMPREF0421_20877.
- 5-Amino-4-imidazolecarboxyamide + PRPP => AICAR + PPi + H+ in the cytosol. 1-(5'-Phosphoribosyl)-5-Amino-4-Imidazolecarboxamide:Pyrophosphate Phosphoribosyltransferase (EC 2.4.2.7), encoded by gvg:HMPREF0421_20854 or syf:Synpcc7942_2454.